# De Novo Triacylglycerol Biosynthesis TG(14:1(9Z)/18:0/20:2(11Z,14Z)) (SMP0032533, PW033433)

Organism: Homo sapiens
Category: Metabolic

## Summary
A triglyceride (TG, triacylglycerol, TAG, or triacylglyceride) is an ester derived from glycerol and three fatty acids. Triglycerides are the main constituents of body fat in humans and other animals, as well as vegetable fat. They are also present in the blood to enable the bidirectional transference of adipose fat and blood glucose from the liver, and are a major component of human skin oils. (Wikipedia) De novo biosynthesis of triglycerides is also known as the phosphatidic acid pathway, and it is mainly associated with the liver and adipose tissue. All membrane-localized enzymes are coloured dark green in the image. First, dihydroxyacetone phosphate (or glycerone phosphate) from glycolysis is used by the cytosolic enzyme glycerol-3-phosphate dehydrogenase [NAD(+)] to synthesize sn-glycerol 3-phosphate. Second, the mitochondrial outer membrane enzyme glycerol-3-phosphate acyltransferase esterifies an acyl-group to the sn-1 position of sn-glycerol 3-phosphate to form 1-acyl-sn-glycerol 3-phosphate (lysophosphatidic acid or LPA). The next three steps are localized to the endoplasmic reticulum membrane. The enzyme 1-acyl-sn-glycerol-3-phosphate acyltransferase converts LPA into phosphatidic acid (1,2-diacyl-sn-glycerol 3-phosphate) by esterifying an acyl-group to the sn-2 position of the glycerol backbone. Next, magnesium-dependent phosphatidate phosphatase catalyzes the conversion of phosphatidic acid into diacylglycerol. Last, the enzyme diacylglycerol O-acyltransferase synthesizes triacylglycerol from diacylglycerol and a fatty acyl-CoA.

## Reactions
1. NADH + Dihydroxyacetone phosphate + Hydrogen Ion => NAD + Glycerol 3-phosphate; catalysed by Glycerol-3-phosphate dehydrogenase [NAD(+)], cytoplasmic (GPD1)
2. Myristoleoyl-CoA + Glycerol 3-phosphate => Coenzyme A + LPA(14:1(9Z)/0:0); catalysed by Glycerol-3-phosphate acyltransferase 1, mitochondrial (GPAM)
3. Stearoyl-CoA + LPA(14:1(9Z)/0:0) => Coenzyme A + PA(14:1(9Z)/18:0); catalysed by 1-acyl-sn-glycerol-3-phosphate acyltransferase alpha (AGPAT1)
4. Water + PA(14:1(9Z)/18:0) => DG(14:1(9Z)/18:0/0:0) + Phosphate; catalysed by Phosphatidate phosphatase LPIN1 (LPIN1)
5. DG(14:1(9Z)/18:0/0:0) + Eicosadienoyl-CoA => Coenzyme A + TG(14:1(9Z)/18:0/20:2(11Z,14Z)); catalysed by Diacylglycerol O-acyltransferase 1 (DGAT1)

## Linked pathways
Glycolysis via Dihydroxyacetone phosphate

## Proteins
Glycerol-3-phosphate acyltransferase 1, mitochondrial (GPAM, Q9HCL2); Glycerol-3-phosphate dehydrogenase [NAD(+)], cytoplasmic (GPD1, P21695); 1-acyl-sn-glycerol-3-phosphate acyltransferase alpha (AGPAT1, Q99943); Diacylglycerol O-acyltransferase 1 (DGAT1, O75907); Phosphatidate phosphatase LPIN1 (LPIN1, Q14693)

## Metabolites
Coenzyme A; DG(14:1(9Z)/18:0/0:0); Dihydroxyacetone phosphate; Eicosadienoyl-CoA; Glycerol 3-phosphate; Hydrogen Ion; LPA(14:1(9Z)/0:0); Myristoleoyl-CoA; NAD; NADH; PA(14:1(9Z)/18:0); Phosphate; Stearoyl-CoA; TG(14:1(9Z)/18:0/20:2(11Z,14Z)); Water

## References
PMID 18238778, PMID 21873652, PMID 16214399, PMID 8944226, PMID 24549054, PMID 7772607, PMID 14702039, PMID 17974005